SRR9205716.asm1 (Gibbons-Lab/2021_microbiome_course_data): Membrane Lipid Metabolism
Organism: an organism or community that the file does not name
29 reactions and 14 genes.
The model file names no subsystems; reactions are grouped by the subsystem or pathway that their identifiers have in BiGG, VMH, KEGG or MetaCyc, so a group may be only a fragment of its pathway.

1. Acetyl-CoA C-acetyltransferase, EC 2.3.1.9
   2 Acetyl-CoA <=> Acetoacetyl-CoA + Coenzyme A  (cytosol)

2. Acetyl-CoA carboxylase, EC 6.4.1.2
   Acetyl-CoA + ATP + Bicarbonate => ADP + H+ + Malonyl CoA + Phosphate  (cytosol)
   Genes: k141_111_8 or k141_53_104 or k141_53_105 or k141_94_53 or (k141_111_6 and k141_111_8) or (k141_111_8 and k141_129_22) or (k141_111_8 and k141_129_42) or (k141_111_8 and k141_53_103) or (k141_129_22 and k141_53_104) or (k141_111_6 and k141_111_8 and k141_129_42)

3. Malonyl-CoA-ACP transacylase, EC 2.3.1.-, 2.3.1.0, 2.3.1.39, 2.3.1.85, 2.3.1.86
   Acyl carrier protein + Malonyl CoA <=> Coenzyme A + Malonyl-[acyl-carrier protein]  (cytosol)
   Genes: k141_126_150 or (k141_126_150 and k141_99_439)

4. Acyl-CoA dehydrogenase (hexanoyl-CoA), EC 1.3.99.3
   Flavin adenine dinucleotide oxidized + Hexanoyl-CoA (n-C6:0CoA) <=> Flavin adenine dinucleotide reduced + Trans-Hex-2-enoyl-CoA  (cytosol)
   Genes: k141_108_24

5. 3-hydroxyacyl-CoA dehydratase (3-hydroxyhexanoyl-CoA), EC 4.2.1.17, 4.2.1.74
   (S)-3-Hydroxyhexanoyl-CoA <=> H2O + Trans-Hex-2-enoyl-CoA  (cytosol)
   Genes: k141_77_39

6. Acyl-CoA dehydrogenase (octanoyl-CoA), EC 1.3.3.6, 1.3.8.7, 1.3.8.8, 1.3.99.-, 1.3.99.3
   Flavin adenine dinucleotide oxidized + Octanoyl-CoA (n-C8:0CoA) <=> Flavin adenine dinucleotide reduced + Trans-Oct-2-enoyl-CoA  (cytosol)
   Genes: k141_108_24

7. 3-hydroxyacyl-CoA dehydratase (3-hydroxyoctanoyl-CoA), EC 4.2.1.17, 4.2.1.74
   (S)-3-Hydroxyoctanoyl-CoA <=> H2O + Trans-Oct-2-enoyl-CoA  (cytosol)
   Genes: k141_77_39

8. Acyl-CoA dehydrogenase (decanoyl-CoA), EC 1.3.99.3
   Decanoyl-CoA (n-C10:0CoA) + Flavin adenine dinucleotide oxidized <=> Trans-Dec-2-enoyl-CoA + Flavin adenine dinucleotide reduced  (cytosol)
   Genes: k141_108_24

9. 3-hydroxyacyl-CoA dehydratase (3-hydroxydecanoyl-CoA), EC 4.2.1.17, 4.2.1.74
   (S)-3-Hydroxydecanoyl-CoA <=> Trans-Dec-2-enoyl-CoA + H2O  (cytosol)
   Genes: k141_77_39

10. Acyl-CoA dehydrogenase (dodecanoyl-CoA), EC 1.3.3.6, 1.3.8.7, 1.3.8.8, 1.3.99.-, 1.3.99.3
   Dodecanoyl-CoA (n-C12:0CoA) + Flavin adenine dinucleotide oxidized <=> Trans-Dodec-2-enoyl-CoA + Flavin adenine dinucleotide reduced  (cytosol)
   Genes: k141_108_24

11. 3-hydroxyacyl-CoA dehydratase (3-hydroxydodecanoyl-CoA), EC 4.2.1.17, 4.2.1.74
   (S)-3-Hydroxydodecanoyl-CoA <=> Trans-Dodec-2-enoyl-CoA + H2O  (cytosol)
   Genes: k141_77_39

12. Acyl-CoA dehydrogenase (tetradecanoyl-CoA), EC 1.3.3.6, 1.3.8.7, 1.3.8.8, 1.3.8.9, 1.3.99.-, 1.3.99.3
   Flavin adenine dinucleotide oxidized + Tetradecanoyl-CoA (n-C14:0CoA) <=> Flavin adenine dinucleotide reduced + Trans-Tetradec-2-enoyl-CoA  (cytosol)
   Genes: k141_108_24

13. 3-cis-2-trans-enoyl-CoA isomerase, EC 5.3.3.8
   Tetradecenoyl-CoA (n-C14:1CoA) <=> Trans-Tetradec-2-enoyl-CoA  (cytosol)
   Genes: k141_77_39

14. 3-hydroxyacyl-CoA dehydratase (3-hydroxytetradecanoyl-CoA), EC 4.2.1.17, 4.2.1.74
   (S)-3-Hydroxytetradecanoyl-CoA <=> H2O + Trans-Tetradec-2-enoyl-CoA  (cytosol)
   Genes: k141_77_39

15. Acyl-CoA dehydrogenase (hexadecanoyl-CoA), EC 1.3.3.6, 1.3.8.7, 1.3.8.8, 1.3.8.9, 1.3.99.-, 1.3.99.3
   Flavin adenine dinucleotide oxidized + Palmitoyl-CoA (n-C16:0CoA) <=> Flavin adenine dinucleotide reduced + Trans-Hexadec-2-enoyl-CoA  (cytosol)
   Genes: k141_108_24

16. 3-cis-2-trans-enoyl-CoA isomerase, EC 5.3.3.8
   Hexadecenoyl-CoA (n-C16:1CoA) <=> Trans-Hexadec-2-enoyl-CoA  (cytosol)
   Genes: k141_77_39

17. 3-hydroxyacyl-CoA dehydratase (3-hydroxyhexadecanoyl-CoA), EC 4.2.1.17, 4.2.1.74
   (S)-3-Hydroxyhexadecanoyl-CoA <=> H2O + Trans-Hexadec-2-enoyl-CoA  (cytosol)
   Genes: k141_77_39

18. Acyl-CoA dehydrogenase (octadecanoyl-CoA)
   Flavin adenine dinucleotide oxidized + Stearoyl-CoA (n-C18:0CoA) <=> Flavin adenine dinucleotide reduced + Trans-Octadec-2-enoyl-CoA  (cytosol)
   Genes: k141_108_24

19. 3-cis-2-trans-enoyl-CoA isomerase, EC 5.3.3.8
   Octadecenoyl-CoA (n-C18:1CoA) <=> Trans-Octadec-2-enoyl-CoA  (cytosol)
   Genes: k141_77_39

20. 3-hydroxyacyl-CoA dehydratase (3-hydroxyoctadecanoyl-CoA), EC 4.2.1.134, 4.2.1.17
   (S)-3-Hydroxyoctadecanoyl-CoA <=> H2O + Trans-Octadec-2-enoyl-CoA  (cytosol)
   Genes: k141_77_39

21. 3-hydroxyacyl-CoA dehydratase (3-hydroxybutanoyl-CoA), EC 4.2.1.150, 4.2.1.17, 4.2.1.55
   (S)-3-Hydroxybutanoyl-CoA <=> Crotonoyl-CoA + H2O  (cytosol)
   Genes: k141_77_39

22. Acyl-CoA dehydrogenase (butanoyl-CoA)
   Crotonoyl-CoA + Flavin adenine dinucleotide reduced => Butanoyl-CoA + Flavin adenine dinucleotide oxidized  (cytosol)
   Genes: k141_108_24 or k141_108_25 or k141_108_26

23. Acetyl-CoA C-acyltransferase (butanoyl-CoA) (r), EC 2.3.1.16, 2.3.1.9
   Acetyl-CoA + Butanoyl-CoA <=> 3-Oxohexanoyl-CoA + Coenzyme A  (cytosol)

24. Acyl-CoA dehydrogenase (butanoyl-CoA), EC 1.3.3.6, 1.3.8.1, 1.3.8.7, 1.3.99.-, 1.3.99.3
   Butanoyl-CoA + Flavin adenine dinucleotide oxidized => Crotonoyl-CoA + Flavin adenine dinucleotide reduced  (cytosol)
   Genes: k141_108_24

25. Acetyl-CoA C-acyltransferase (3-oxovaleryl-CoA)
   Acetyl-CoA + Propanoyl-CoA <=> 3-Ocopentanoyl-CoA + Coenzyme A  (cytosol)

26. 3-hydroxyacyl-CoA dehydrogenase (3-hydroxyacyl-CoA dehydrogenase (3-oxovaleryl-CoA))
   3-Ocopentanoyl-CoA + H+ + Nicotinamide adenine dinucleotide - reduced <=> 3-Hydroxypentoyl-CoA + Nicotinamide adenine dinucleotide  (cytosol)

27. 3-hydroxyacyl-CoA dehydratase (3-hydroxypentanoyl-CoA)
   3-Hydroxypentoyl-CoA <=> H2O + Pent-2-enoyl-CoA  (cytosol)
   Genes: k141_77_39

28. 3-hydroxyacyl-CoA dehydrogenase (3-oxooctadecanoyl-CoA), peroxisomal, EC 1.1.1.35
   3-Oxooctadecanoyl-CoA + H+ + Nicotinamide adenine dinucleotide - reduced <=> (S)-3-Hydroxyoctadecanoyl-CoA + Nicotinamide adenine dinucleotide  (cytosol)

29. 3-hydroxyacyl-CoA dehydrogenase (3-oxooctadecanoyl-CoA), EC 1.1.1.35
   (S)-3-Hydroxyoctadecanoyl-CoA + Nicotinamide adenine dinucleotide => 3-Oxooctadecanoyl-CoA + H+ + Nicotinamide adenine dinucleotide - reduced  (cytosol)
   Genes: k141_77_39